modelPP_COL (edkerk/pcSecYeastSpecies): genome-scale metabolic model of Komagataella phaffii GS115
File modelPP_COL.mat in the GitHub repository edkerk/pcSecYeastSpecies.

The model has 29055 reactions, 20219 metabolites and 1025 genes. Metabolites by compartment: cytoplasm 10497, endoplasmic reticulum 5436, Golgi 1586, mitochondrion 1142, nucleus 720, endoplasmic reticulum membrane 210, peroxisome 194, extracellular 187, vacuolar membrane 100, cell envelope 67, vacuole 55, Golgi membrane 24, mitochondrial membrane 1.
The model file names no subsystems; reactions are grouped by the subsystem or pathway that their identifiers have in BiGG, VMH, KEGG or MetaCyc, so a group may be only a fragment of its pathway.

Subsystems (reactions, genes):
- Reactions with no subsystem: 18080, 849
- Transport: 6211, 186
- Exchange and demand reactions: 4392, 0
- Transport, Mitochondrial: 79, 0
- Transport, extracellular: 68, 0
- Transport, Nuclear: 32, 0
- Transport, Peroxisomal: 27, 0
- Nucleotide Salvage Pathway: 17, 0
- Transport, Endoplasmic Reticular: 15, 0
- Valine, leucine, and isoleucine metabolism: 8, 0
- Arginine and proline metabolism: 7, 0
- Cofactor and Prosthetic Group Biosynthesis: 6, 0
- Tryptophan metabolism: 6, 0
- Alternate Carbon Metabolism: 5, 0
- Transport, Golgi Apparatus: 5, 0
- Ubiquinone Biosynthesis: 5, 0
- Transport, Vacuolar: 5, 0
- Folate Metabolism: 4, 0
- Lysine metabolism: 4, 0
- Histidine metabolism: 4, 0
- Thiamine metabolism: 3, 0
- Tyrosine, Tryptophan, and Phenylalanine Metabolism: 3, 0
- Sterol Metabolism: 3, 0
- Transport, mitochondria: 3, 0
- Propanoate metabolism: 2, 0
- Methylglyoxal Metabolism: 2, 0
- Threonine and Lysine Metabolism: 2, 0
- Galactose metabolism: 2, 0
- Pantothenate and CoA biosynthesis: 2, 0
- Riboflavin metabolism: 2, 0
- NAD Biosynthesis: 2, 0
- D-Alanine metabolism: 2, 0
- Methionine Metabolism: 2, 0
- Cysteine Metabolism: 2, 0
- Cholesterol metabolism: 2, 0
- Membrane Lipid Metabolism: 2, 0
- Pentose phosphate pathway: 2, 0
- Tyrosine metabolism: 2, 0
- Heme Biosynthesis: 2, 0
- Quinone Biosynthesis: 2, 0
- N-Glycan biosynthesis: 1, 0
- Other Amino Acid Metabolism: 1, 0
- Arabinose Metabolism: 1, 0
- Fatty acid biosynthesis: 1, 0
- Glycine and Serine Metabolism: 1, 0
- Glycine, serine and threonine metabolism: 1, 0
- Glyoxylate Biosynthesis: 1, 0
- NAD Metabolism: 1, 0
- Pentose and glucuronate interconversions: 1, 0
- Vitamin B6 metabolism: 1, 0
- Butanoate metabolism: 1, 0
- Urea cycle/amino group metabolism: 1, 0
- --: 1, 0
- Cell Envelope Biosynthesis: 1, 0
- Terpenoid backbone biosynthesis: 1, 0
- Transport of unknown mechanism: 1, 0
- TCA cycle: 1, 0
- Vitamins & Cofactor Biosynthesis: 1, 0
- Glyoxylate and dicarboxylate metabolism: 1, 0
- Valine, leucine and isoleucine degradation: 1, 0
- Glycosylphosphatidylinositol (GPI)-anchor biosynthesis: 1, 0
- Inositol Metabolism: 1, 0
- beta-Alanine metabolism: 1, 0
- Transport, Glycosomal: 1, 0
- Starch and sucrose metabolism: 1, 0
- Fatty acid oxidation, peroxisome: 1, 0
- NO3 transport: 1, 0
- Glutamate metabolism: 1, 0
- Biomass and maintenance functions: 1, 0
- Purine and Pyrimidine Biosynthesis: 1, 0
- Fructose and mannose metabolism: 1, 0

Biomass reaction Biomass composition (g/g): 45 H2O + 45 ATP + 0.062 Lipids + 0.120213 Protein + 0.369 Carbohydrates + 0.066 RNA + 0.0013 DNA + Cofactors and small molecules => 45 H+ + 45 Phosphate + 45 ADP + Biomass

Biomass reaction Biomass composition 80:20 (g/g): 104.7 H2O + 104.7 ATP + 0.088 Lipids + 0.349 Protein + 0.359 Carbohydrates + 0.05 RNA + 0.001 DNA + Cofactors and small molecules => 104.7 H+ + 104.7 Phosphate + 104.7 ADP + Biomass